One subsystem of GCF_001425485 (apachecolab/GEM-Generation-Pipeline), a genome-scale metabolic model of an organism or community that the file does not name: 3 reactions and 8 genes.
The model file names no subsystems; reactions are grouped by the subsystem or pathway that their identifiers have in BiGG, VMH, KEGG or MetaCyc, so a group may be only a fragment of its pathway.

1. Alcohol dehydrogenase  glycerol  NADP, EC 1.1.1.2, 1.1.1.21, 1.1.1.372, 1.1.1.72
   D-Glyceraldehyde + H+ + Nicotinamide adenine dinucleotide phosphate - reduced ⇌ Glycerol + Nicotinamide adenine dinucleotide phosphate  (cytosol)
   Genes: WP_056690709.1 or WP_056693044.1 or WP_056696419.1

2. Dihydroxyacetone kinase, EC 2.7.1.29
   ATP + Dihydroxyacetone → ADP + Dihydroxyacetone phosphate + H+  (cytosol)
   Genes: WP_056690878.1 or WP_082537239.1

3. D-Glyceraldehyde dehydrogenase, EC 1.2.1.3
   D-Glyceraldehyde + H2O + Nicotinamide adenine dinucleotide → (R)-Glycerate + 2 H+ + Nicotinamide adenine dinucleotide - reduced  (cytosol)
   Genes: WP_056697004.1 or WP_056697935.1 or WP_056699512.1

Genes: WP_056690709.1, WP_056693044.1, WP_056696419.1, WP_056690878.1, WP_082537239.1, WP_056697004.1, WP_056697935.1, WP_056699512.1

Subsystem: Glycerolipid metabolism